One subsystem of B_producta (DriesClose/Validation-PaRMMoSaHN), a genome-scale metabolic model of an organism or community that the file does not name: 4 reactions and 9 genes.

reaction | equation | compartment | EC | gene rule | PMID
L-serine ammonia-lyase | L-Serine → Pyruvate + NH3 | cytosol | 4.3.1.17, 4.2.1.13 | OCPOBL_03945 and OCPOBL_03950 | -
propanoyl-CoA:phosphate propanoyltransferase | Phosphate + Propionyl-CoA ⇌ CoA + Propionyl phosphate | cytosol | 2.3.1.222 | OCPOBL_06550 or OCPOBL_17695 or OCPOBL_18935 | -
L-threonine ammonia-lyase (2-oxobutanoate-forming) | L-Threonine → NH3 + 2-Oxobutyrate | cytosol | 4.3.1.19, 4.2.1.16 | OCPOBL_05135 | -
ATP:branched-chain-fatty-acid 1-phosphotransferase | H+ + ATP + Isobutyrate ⇌ ADP + 2-Methylpropionyl phosphate | cytosol | 2.7.2.7, 2.7.2.1, 2.7.2.15, 2.7.2.14 | OCPOBL_05090 or OCPOBL_18940 or OCPOBL_21670 | -

Subsystem: L-threonine degradation I